One subsystem of GCF_015550705.1 (pascalaldo/bigg_models_data), a genome-scale metabolic model of an organism or community that the file does not name: 20 reactions and 8 genes.
The model file names no subsystems; reactions are grouped by the subsystem or pathway that their identifiers have in BiGG, VMH, KEGG or MetaCyc, so a group may be only a fragment of its pathway.

1. DATP:uridine 5'-phosphotransferase, EC 2.7.1.48
   DATP + Uridine -> DADP + H+ + UMP  (cytosol)
   Genes: CLOINNGCF_015550705_16890

2. DCMP deaminase, EC 3.5.4.12
   DCMP + H2O + H+ -> DUMP + Ammonium  (cytosol)
   Genes: CLOINNGCF_015550705_02285 or CLOINNGCF_015550705_10730

3. DGTP:uridine 5'-phosphotransferase, EC 2.7.1.48
   DGTP + Uridine -> DGDP + H+ + UMP  (cytosol)
   Genes: CLOINNGCF_015550705_16890

4. Dihydropyrimidinase, EC 3.5.2.2
   5,6-dihydrouracil + H2O -> N-Carbamoyl-beta-alanine + H+  (cytosol)
   Genes: CLOINNGCF_015550705_17860

5. DTTP:uridine 5'-phosphotransferase, EC 2.7.1.48
   DTTP + Uridine -> DTDP + H+ + UMP  (cytosol)
   Genes: CLOINNGCF_015550705_16890

6. Pyrimidine-nucleoside phosphorylase (cytosine), EC 2.4.2.2
   Cytosine + Alpha-D-Ribose 1-phosphate <-> Cytidine + Phosphate  (cytosol)
   Genes: CLOINNGCF_015550705_15190

7. DATP:cytidine 5'-phosphotransferase, EC 2.7.1.48
   Cytidine + DATP -> CMP + DADP + H+  (cytosol)
   Genes: CLOINNGCF_015550705_16890

8. DCTP:cytidine 5'-phosphotransferase, EC 2.7.1.48
   Cytidine + DCTP -> CMP + DCDP + H+  (cytosol)
   Genes: CLOINNGCF_015550705_16890

9. DGTP:cytidine 5'-phosphotransferase, EC 2.7.1.48
   Cytidine + DGTP -> CMP + DGDP + H+  (cytosol)
   Genes: CLOINNGCF_015550705_16890

10. DTTP:cytidine 5'-phosphotransferase, EC 2.7.1.48
   Cytidine + DTTP -> CMP + DTDP + H+  (cytosol)
   Genes: CLOINNGCF_015550705_16890

11. DUTP:cytidine 5'-phosphotransferase, EC 2.7.1.48
   Cytidine + DUTP <-> CMP + DUDP + H+  (cytosol)
   Genes: CLOINNGCF_015550705_16890

12. ITP:cytidine 5'-phosphotransferase, EC 2.7.1.48
   Cytidine + ITP -> CMP + H+ + IDP  (cytosol)
   Genes: CLOINNGCF_015550705_02640 or CLOINNGCF_015550705_16890

13. Pyruvate kinase(5), EC 2.7.1.40
   H+ + IDP + Phosphoenolpyruvate -> ITP + Pyruvate  (cytosol)
   Genes: CLOINNGCF_015550705_14385

14. Uridine kinase (ITP:Uridine), EC 2.7.1.48
   ITP + Uridine -> H+ + IDP + UMP  (cytosol)
   Genes: CLOINNGCF_015550705_02640 or CLOINNGCF_015550705_16890

15. UTP:cytidine 5'-phosphotransferase, EC 2.7.1.48
   Cytidine + UTP -> CMP + H+ + UDP  (cytosol)
   Genes: CLOINNGCF_015550705_16890

16. RNTR3_2
   CTP + Reduced FMN -> DCTP + FMN C17H19N4O9P + H2O  (cytosol)
   Genes: CLOINNGCF_015550705_05050

17. DCTP:uridine 5'-phosphotransferase, EC 2.7.1.48
   DCTP + Uridine -> DCDP + H+ + UMP  (cytosol)
   Genes: CLOINNGCF_015550705_16890

18. RNTR4_2
   Reduced FMN + UTP -> DUTP + FMN C17H19N4O9P + H2O  (cytosol)
   Genes: CLOINNGCF_015550705_05050

19. DUTP:uridine 5'-phosphotransferase, EC 2.7.1.48
   DUTP + Uridine -> DUDP + H+ + UMP  (cytosol)
   Genes: CLOINNGCF_015550705_16890

20. UTP:uridine 5'-phosphotransferase, EC 2.7.1.48
   Uridine + UTP -> H+ + UDP + UMP  (cytosol)
   Genes: CLOINNGCF_015550705_16890

Subsystem: Pyrimidine metabolism